Pyrimidine catabolism in Latilactobacillus curvatus
Subsystem of Latilactobacillus_curvatus_ELA204023_testmultiplegenomes (TheMEMOLab/SalmonMicrobialGenomeAtlas_SMGA), a genome-scale metabolic model of Latilactobacillus curvatus. It holds 5 reactions and 4 genes.

- cytosine + Water + proton -> Ammonium + uracil in the cytosol. Cytosine Deaminase (EC 3.5.4.1), encoded by Latilactobacillus_curvatus_ELA204023__testmultiplegenomes.RAST.CDS.1347.
- dCMP + Water + proton -> dUMP + Ammonium in the cytosol. dCMP deaminase irreversible, encoded by Latilactobacillus_curvatus_ELA204023__testmultiplegenomes.RAST.CDS.818.
- dUTP + Water -> dUMP + proton + Diphosphate in the cytosol. DUTP Diphosphatase (EC 3.6.1.-, 3.6.1.23, 3.6.1.9), encoded by Latilactobacillus_curvatus_ELA204023__testmultiplegenomes.RAST.CDS.429.
- 5-Methylcytosine + Water + proton -> Ammonium + Thymine in the cytosol. 5-Methylcytosine aminohydrolase, encoded by Latilactobacillus_curvatus_ELA204023__testmultiplegenomes.RAST.CDS.1347.
- dCMP + Water -> Deoxycytidine + hydrogenphosphate in the cytosol. 5-Nucleotidase (dCMP) (EC 3.1.3.5, 3.1.3.89), encoded by Latilactobacillus_curvatus_ELA204023__testmultiplegenomes.RAST.CDS.356.